Clostridium sp. SS2/1 (cgj-tang/MAMBO_MCMC_run): Exchange/demand reaction
Organism: Clostridium sp. SS2/1
7 reactions and 116 genes.
The model file names no subsystems; reactions are grouped by the subsystem or pathway that their identifiers have in BiGG, VMH, KEGG or MetaCyc, so a group may be only a fragment of its pathway.

1. DM atp(c) (DM_atp_c_)
   ATP + H2O -> ADP + H+ + phosphate  (cytosol)

2. DNA replication (dreplication)
   -> DNA replication  (cytosol)
   Genes: (0000000.0.peg.1089 [g716] and 0000000.0.peg.1093 [g717] and 0000000.0.peg.1331 [g718] and 0000000.0.peg.1573 [g719]) or 0000000.0.peg.1148 [g720] or (0000000.0.peg.1274 [g721] and 0000000.0.peg.1381 [g722] and 0000000.0.peg.1382 [g723] and 0000000.0.peg.1554 [g724] and 0000000.0.peg.1718 [g725] and 0000000.0.peg.1719 [g726] and 0000000.0.peg.1722 [g727] and 0000000.0.peg.1723 [g728] and 0000000.0.peg.1776 [g729] and 0000000.0.peg.2407 [g730]) or 0000000.0.peg.1477 [g731] or 0000000.0.peg.1574 [g732] or (0000000.0.peg.1660 [g733] and 0000000.0.peg.2333 [g734]) or 0000000.0.peg.1872 [g735] or (0000000.0.peg.2440 [g736] and 0000000.0.peg.46 [g737] and 0000000.0.peg.645 [g738]) or 0000000.0.peg.2654 [g739] or 0000000.0.peg.2819 [g740] or 0000000.0.peg.400 [g741] or 0000000.0.peg.453 [g742]

3. Protein biosynthesis (pbiosynthesis)
   -> Protein biosynthesis  (cytosol)
   Genes: (0000000.0.peg.1030 [g743] and 0000000.0.peg.1088 [g744] and 0000000.0.peg.1090 [g745] and 0000000.0.peg.1092 [g746] and 0000000.0.peg.1125 [g747] and 0000000.0.peg.1332 [g356] and 0000000.0.peg.1399 [g748] and 0000000.0.peg.165 [g749] and 0000000.0.peg.1659 [g750] and 0000000.0.peg.1686 [g751] and 0000000.0.peg.1724 [g752] and 0000000.0.peg.1733 [g753] and 0000000.0.peg.1737 [g754] and 0000000.0.peg.1911 [g755] and 0000000.0.peg.1986 [g756] and 0000000.0.peg.1987 [g757] and 0000000.0.peg.2081 [g758] and 0000000.0.peg.2082 [g759] and 0000000.0.peg.2088 [g760] and 0000000.0.peg.2090 [g761] and 0000000.0.peg.2091 [g762] and 0000000.0.peg.2092 [g763] and 0000000.0.peg.2093 [g764] and 0000000.0.peg.2098 [g765] and 0000000.0.peg.2099 [g766] and 0000000.0.peg.2100 [g767] and 0000000.0.peg.2101 [g768] and 0000000.0.peg.2102 [g769] and 0000000.0.peg.2103 [g770] and 0000000.0.peg.2104 [g771] and 0000000.0.peg.2105 [g772] and 0000000.0.peg.2106 [g773] and 0000000.0.peg.2107 [g774] and 0000000.0.peg.2108 [g775] and 0000000.0.peg.2109 [g776] and 0000000.0.peg.2110 [g777] and 0000000.0.peg.2111 [g778] and 0000000.0.peg.2112 [g779] and 0000000.0.peg.2113 [g780] and 0000000.0.peg.2114 [g781] and 0000000.0.peg.2115 [g782] and 0000000.0.peg.2116 [g783] and 0000000.0.peg.2117 [g784] and 0000000.0.peg.2118 [g785] and 0000000.0.peg.2141 [g786] and 0000000.0.peg.2181 [g787] and 0000000.0.peg.2303 [g788] and 0000000.0.peg.2380 [g789] and 0000000.0.peg.2412 [g790] and 0000000.0.peg.2454 [g791] and 0000000.0.peg.2495 [g792] and 0000000.0.peg.2499 [g793] and 0000000.0.peg.2500 [g794] and 0000000.0.peg.2501 [g795] and 0000000.0.peg.2511 [g796] and 0000000.0.peg.2512 [g797] and 0000000.0.peg.2821 [g798] and 0000000.0.peg.2836 [g799] and 0000000.0.peg.2837 [g800] and 0000000.0.peg.2838 [g801] and 0000000.0.peg.320 [g802] and 0000000.0.peg.353 [g803] and 0000000.0.peg.37 [g804] and 0000000.0.peg.451 [g805] and 0000000.0.peg.475 [g806] and 0000000.0.peg.476 [g807] and 0000000.0.peg.576 [g808] and 0000000.0.peg.578 [g809] and 0000000.0.peg.595 [g810] and 0000000.0.peg.607 [g811] and 0000000.0.peg.648 [g812] and 0000000.0.peg.662 [g813] and 0000000.0.peg.757 [g814] and 0000000.0.peg.758 [g815] and 0000000.0.peg.789 [g816]) or (0000000.0.peg.1030 [g743] and 0000000.0.peg.1088 [g744] and 0000000.0.peg.1090 [g745] and 0000000.0.peg.1092 [g746] and 0000000.0.peg.1125 [g747] and 0000000.0.peg.1332 [g356] and 0000000.0.peg.1399 [g748] and 0000000.0.peg.165 [g749] and 0000000.0.peg.1659 [g750] and 0000000.0.peg.1686 [g751] and 0000000.0.peg.1724 [g752] and 0000000.0.peg.1733 [g753] and 0000000.0.peg.1737 [g754] and 0000000.0.peg.1911 [g755] and 0000000.0.peg.1986 [g756] and 0000000.0.peg.1987 [g757] and 0000000.0.peg.2081 [g758] and 0000000.0.peg.2082 [g759] and 0000000.0.peg.2088 [g760] and 0000000.0.peg.2090 [g761] and 0000000.0.peg.2091 [g762] and 0000000.0.peg.2092 [g763] and 0000000.0.peg.2093 [g764] and 0000000.0.peg.2098 [g765] and 0000000.0.peg.2099 [g766] and 0000000.0.peg.2100 [g767] and 0000000.0.peg.2101 [g768] and 0000000.0.peg.2102 [g769] and 0000000.0.peg.2103 [g770] and 0000000.0.peg.2104 [g771] and 0000000.0.peg.2105 [g772] and 0000000.0.peg.2106 [g773] and 0000000.0.peg.2107 [g774] and 0000000.0.peg.2108 [g775] and 0000000.0.peg.2109 [g776] and 0000000.0.peg.2110 [g777] and 0000000.0.peg.2111 [g778] and 0000000.0.peg.2112 [g779] and 0000000.0.peg.2113 [g780] and 0000000.0.peg.2114 [g781] and 0000000.0.peg.2115 [g782] and 0000000.0.peg.2116 [g783] and 0000000.0.peg.2117 [g784] and 0000000.0.peg.2118 [g785] and 0000000.0.peg.2141 [g786] and 0000000.0.peg.2303 [g788] and 0000000.0.peg.2380 [g789] and 0000000.0.peg.2412 [g790] and 0000000.0.peg.2454 [g791] and 0000000.0.peg.2495 [g792] and 0000000.0.peg.2499 [g793] and 0000000.0.peg.2500 [g794] and 0000000.0.peg.2501 [g795] and 0000000.0.peg.2511 [g796] and 0000000.0.peg.2512 [g797] and 0000000.0.peg.2821 [g798] and 0000000.0.peg.2836 [g799] and 0000000.0.peg.2837 [g800] and 0000000.0.peg.2838 [g801] and 0000000.0.peg.2872 [g817] and 0000000.0.peg.320 [g802] and 0000000.0.peg.353 [g803] and 0000000.0.peg.37 [g804] and 0000000.0.peg.451 [g805] and 0000000.0.peg.475 [g806] and 0000000.0.peg.476 [g807] and 0000000.0.peg.576 [g808] and 0000000.0.peg.578 [g809] and 0000000.0.peg.595 [g810] and 0000000.0.peg.607 [g811] and 0000000.0.peg.648 [g812] and 0000000.0.peg.662 [g813] and 0000000.0.peg.757 [g814] and 0000000.0.peg.758 [g815] and 0000000.0.peg.789 [g816]) or (0000000.0.peg.1030 [g743] and 0000000.0.peg.1088 [g744] and 0000000.0.peg.1090 [g745] and 0000000.0.peg.1092 [g746] and 0000000.0.peg.1125 [g747] and 0000000.0.peg.1332 [g356] and 0000000.0.peg.1399 [g748] and 0000000.0.peg.165 [g749] and 0000000.0.peg.1659 [g750] and 0000000.0.peg.1686 [g751] and 0000000.0.peg.1724 [g752] and 0000000.0.peg.1733 [g753] and 0000000.0.peg.1737 [g754] and 0000000.0.peg.1911 [g755] and 0000000.0.peg.1986 [g756] and 0000000.0.peg.1987 [g757] and 0000000.0.peg.2081 [g758] and 0000000.0.peg.2082 [g759] and 0000000.0.peg.2088 [g760] and 0000000.0.peg.2090 [g761] and 0000000.0.peg.2091 [g762] and 0000000.0.peg.2092 [g763] and 0000000.0.peg.2093 [g764] and 0000000.0.peg.2098 [g765] and 0000000.0.peg.2099 [g766] and 0000000.0.peg.2100 [g767] and 0000000.0.peg.2101 [g768] and 0000000.0.peg.2102 [g769] and 0000000.0.peg.2103 [g770] and 0000000.0.peg.2104 [g771] and 0000000.0.peg.2105 [g772] and 0000000.0.peg.2106 [g773] and 0000000.0.peg.2107 [g774] and 0000000.0.peg.2108 [g775] and 0000000.0.peg.2109 [g776] and 0000000.0.peg.2110 [g777] and 0000000.0.peg.2111 [g778] and 0000000.0.peg.2112 [g779] and 0000000.0.peg.2113 [g780] and 0000000.0.peg.2114 [g781] and 0000000.0.peg.2115 [g782] and 0000000.0.peg.2116 [g783] and 0000000.0.peg.2117 [g784] and 0000000.0.peg.2118 [g785] and 0000000.0.peg.2141 [g786] and 0000000.0.peg.2303 [g788] and 0000000.0.peg.2380 [g789] and 0000000.0.peg.2412 [g790] and 0000000.0.peg.2454 [g791] and 0000000.0.peg.2495 [g792] and 0000000.0.peg.2499 [g793] and 0000000.0.peg.2500 [g794] and 0000000.0.peg.2501 [g795] and 0000000.0.peg.2511 [g796] and 0000000.0.peg.2512 [g797] and 0000000.0.peg.2821 [g798] and 0000000.0.peg.2836 [g799] and 0000000.0.peg.2837 [g800] and 0000000.0.peg.2838 [g801] and 0000000.0.peg.318 [g818] and 0000000.0.peg.320 [g802] and 0000000.0.peg.353 [g803] and 0000000.0.peg.37 [g804] and 0000000.0.peg.451 [g805] and 0000000.0.peg.475 [g806] and 0000000.0.peg.476 [g807] and 0000000.0.peg.576 [g808] and 0000000.0.peg.578 [g809] and 0000000.0.peg.595 [g810] and 0000000.0.peg.607 [g811] and 0000000.0.peg.648 [g812] and 0000000.0.peg.662 [g813] and 0000000.0.peg.757 [g814] and 0000000.0.peg.758 [g815] and 0000000.0.peg.789 [g816])

4. RNA transcription (rtranscription)
   -> RNA transcription  (cytosol)
   Genes: 0000000.0.peg.1031 [g832] and 0000000.0.peg.1552 [g833] and 0000000.0.peg.1695 [g834] and 0000000.0.peg.1725 [g835] and 0000000.0.peg.1771 [g836] and 0000000.0.peg.2089 [g837] and 0000000.0.peg.2301 [g838] and 0000000.0.peg.2330 [g839] and 0000000.0.peg.2334 [g840] and 0000000.0.peg.2509 [g841] and 0000000.0.peg.2510 [g842] and 0000000.0.peg.646 [g843]

Boundary reactions, cytosol, leaves the system: 4-Hydroxy-benzyl alcohol; Hydroquinone.

Boundary reactions, extracellular, leaves the system: Lead.